blankName (QuantitativeBiology/ai-hackathon-humangem): Heme degradation
Organism: Homo sapiens
3 reactions and 3 genes.

1. Heme Oxygenase 1 (MAR01450), EC 1.14.99.3
   5 H+ + heme + 3 NADPH + 3 O2 -> biliverdin + CO + Fe2+ + 3 H2O + 3 NADP+  (cytosol)
   Genes: HMOX1 or HMOX2
   Evidence: PMID 16356137

2. Bilirubin Di-Glucuronide Production (MAR07813)
   bilirubin-monoglucuronoside + UDP-glucuronate -> bilirubin-bisglucuronoside + UDP  (endoplasmic reticulum)
   Genes: UGT1A8
   Evidence: PMID 6806320, 19880533

3. UDP-Glucuronosyltransferase 1-10 Precursor, Cytosol (MAR11321)
   bilirubin + UDP-glucuronate <-> bilirubin-monoglucuronoside + UDP  (cytosol)
   Evidence: PMID 21749716